Sphingomonas_sp__Leaf357_SEED_model (roschlec/phdproject): One carbon pool by folate
Organism: Sphingomonas sp. Leaf357
11 reactions and 9 genes.
The model file names no subsystems; reactions are grouped by the subsystem or pathway that their identifiers have in BiGG, VMH, KEGG or MetaCyc, so a group may be only a fragment of its pathway.

- NADP + 5-Methyltetrahydrofolate <=> NADPH + H+ + 5-10-Methylenetetrahydrofolate in the cytosol_0. 5-methyltetrahydrofolate:NADP+ oxidoreductase (EC 1.5.1.20), encoded by fig|1736350.4.peg.3410.
- NADP + 5-10-Methylenetetrahydrofolate <=> NADPH + 5-10-Methenyltetrahydrofolate in the cytosol_0. 5,10-methylenetetrahydrofolate:NADP+ oxidoreductase (EC 1.5.1.5), encoded by fig|1736350.4.peg.144 and fig|1736350.4.peg.144.
- H2O + 5-10-Methenyltetrahydrofolate <=> H+ + 10-Formyltetrahydrofolate in the cytosol_0. 5,10-Methenyltetrahydrofolate 5-hydrolase(decyclizing) (EC 3.5.4.9), encoded by fig|1736350.4.peg.2417 or (fig|1736350.4.peg.144 and fig|1736350.4.peg.144).
- ATP + Formate + Tetrahydrofolate <=> ADP + Phosphate + 10-Formyltetrahydrofolate in the cytosol_0. Formate:tetrahydrofolate ligase (ADP-forming) (EC 6.3.4.3), encoded by fig|1736350.4.peg.2417.
- 2 H+ + Tetrahydrofolate + N-Formyl-GAR <=> H2O + 5-10-Methenyltetrahydrofolate + GAR in the cytosol_0. rxn03005 (EC 2.1.2.2), encoded by fig|1736350.4.peg.2390.
- H2O + 5-10-Methenyltetrahydrofolate <=> H+ + 5-Formyltetrahydrofolate in the cytosol_0. S Aminomethyldihydrolipoylprotein 6S tetrahydrofolate aminomethyltransferase ammonia forming (EC 2.1.2.10), encoded by fig|1736350.4.peg.2390.
- L-Glutamate + 5-Formyltetrahydrofolate <=> H+ + Tetrahydrofolate + N-Formyl-L-glutamate in the cytosol_0. 5-Formyltetrahydrofolate:L-glutamate N-formiminotransferase (EC 2.1.2.5), encoded by fig|1736350.4.peg.2421.
- NADP + Tetrahydrofolate <=> NADPH + H+ + Dihydrofolate in the cytosol_0. 5,6,7,8-Tetrahydrofolate:NADP+ oxidoreductase (EC 1.5.1.3), encoded by fig|1736350.4.peg.3561 or fig|1736350.4.peg.1417.
- NADP + Dihydrofolate <=> NADPH + H+ + Folate in the cytosol_0. Dihydrofolate:NADP+ oxidoreductase (EC 1.5.1.3), encoded by fig|1736350.4.peg.3561 or fig|1736350.4.peg.1417.
- ATP + 5-Formyltetrahydrofolate => ADP + Phosphate + 5-10-Methenyltetrahydrofolate in the cytosol_0. 5-Formyltetrahydrofolate cyclo-ligase (ADP-forming) (EC 6.3.3.2), encoded by fig|1736350.4.peg.2054 or fig|1736350.4.peg.745.
- NAD + 5-Methyltetrahydrofolate <=> NADH + H+ + 5-10-Methylenetetrahydrofolate in the cytosol_0. 5-methyltetrahydrofolate:NAD+ oxidoreductase (EC 1.5.1.20), encoded by fig|1736350.4.peg.3410.